One subsystem of Model Exported from COBRA Toolbox (emilpaulitz/PCM), a genome-scale metabolic model of an organism or community that the file does not name: 6 reactions and 6 genes.

reaction | equation | compartment | EC | gene rule | PMID
ATP sulfurylase | Adenosine 5-triphosphate + H+, proton + Sulfate + 7.91904 prot_G00783 → Diphosphate, Pyrophosphate + Adenosine 5-phosphosulfate | chloroplast | 2.7.7.4 | ATTsu_0_3G32160 | -
ATP:adenylylsulfate 3'-phosphotransferase | Adenosine 5-triphosphate + 3 H+, proton + Adenosine 5-phosphosulfate + 0.165483 prot_Q43295 → Adenosine 5-diphosphate + 3'-Phosphoadenylyl sulfate | chloroplast | 2.7.1.25 | At2g14750 | -
ATP:adenylylsulfate 3'-phosphotransferase | Adenosine 5-triphosphate + 3 H+, proton + Adenosine 5-phosphosulfate + 0.17765 prot_O49196 → Adenosine 5-diphosphate + 3'-Phosphoadenylyl sulfate | chloroplast | 2.7.1.25 | At4g39940 | -
ATP:adenylylsulfate 3'-phosphotransferase | Adenosine 5-triphosphate + 3 H+, proton + Adenosine 5-phosphosulfate + 0.18925 prot_Q84JF0 → Adenosine 5-diphosphate + 3'-Phosphoadenylyl sulfate | chloroplast | 2.7.1.25 | At5g67520 | -
ATP sulfurylase | Adenosine 5-triphosphate + H+, proton + Sulfate + 5.7425 prot_G01082 → Diphosphate, Pyrophosphate + Adenosine 5-phosphosulfate | chloroplast | 2.7.7.4 | ATTsu_0_4G21970 | -
ATP sulfurylase | Adenosine 5-triphosphate + H+, proton + Sulfate + 5.76883 prot_G01464 → Diphosphate, Pyrophosphate + Adenosine 5-phosphosulfate | chloroplast | 2.7.7.4 | ATTsu_0_5G43160 | -

Genes: ATTsu_0_3G32160, ATTsu_0_4G21970, ATTsu_0_5G43160, At2g14750, At4g39940, At5g67520

Subsystem: MetaCyc:sulfate activation for sulfonation